A KEGG organism pathway
Organism: Psychrobacter sp. KH172YL61 (Prokaryotes > Bacteria > other Gammaproteobacteria > Psychrobacter)
Genes are placed on KEGG's reference pathway by orthology. The organism may not use every step.

## Genes
* PKHYL_19220: hypothetical protein [K02343; EC 2.7.7.7]
* PKHYL_00840: hypothetical protein [K02339; EC 2.7.7.7]
* dnaN (PKHYL_00020): DNA polymerase III subunit beta [K02338; EC 2.7.7.7]
* dnaB (PKHYL_18120): replicative DNA helicase [K02314; EC 5.6.2.3]
* ssb (PKHYL_07900): single-stranded DNA-binding protein [K03111]
* PKHYL_14890: hypothetical protein [K03469; EC 3.1.26.4]
* PKHYL_17460: hypothetical protein [K03470; EC 3.1.26.4]
* polA (PKHYL_06720): DNA polymerase I [K02335; EC 2.7.7.7]

The pathway described above: DNA replication - Psychrobacter sp. KH172YL61
KEGG pathway pky03030
Class: Genetic Information Processing > Replication and repair

A complex network of interacting proteins and enzymes is required for DNA replication. Generally, DNA replication follows a multistep enzymatic pathway. At the DNA replication fork, a DNA helicase (DnaB or MCM complex) precedes the DNA synthetic machinery and unwinds the duplex parental DNA in cooperation with the SSB or RPA. On the leading strand, replication occurs continuously in a 5 to 3 direction, whereas on the lagging strand, DNA replication occurs discontinuously by synthesis and joining of short Okazaki fragments. In prokaryotes, the leading strand replication apparatus consists of a DNA polymerase (pol III core), a sliding clamp (beta), and a clamp loader (gamma delta complex). The DNA primase (DnaG) is needed to form RNA primers. Normally, during replication of the lagging-strand DNA template, an RNA primer is removed either by an RNase H or by the 5 to 3 exonuclease activity of DNA pol I, and the DNA ligase joins the Okazaki fragments. In eukaryotes, three DNA polymerases (alpha, delta, and epsilon) have been identified. DNA primase forms a permanent complex with DNA polymerase alpha. PCNA and RFC function as a clamp and a clamp loader. FEN 1 and RNase H1 remove the RNA from the Okazaki fragments and DNA ligase I joins the DNA.
